One subsystem of filtered-Reactions.tbl (DriesClose/Validation-PaRMMoSaHN), a genome-scale metabolic model of an organism or community that the file does not name: 3 reactions and 1 gene.

1. 5,6-Dihydrouracil:NADP+ oxidoreductase, EC 1.3.1.2
   NADP + Hydrouracil <-> H+ + NADPH + Uracil  (cytosol)
   Genes: MAHDIM_07320

2. 5,6-Dihydrothymine:NADP+ oxidoreductase, EC 1.3.1.2
   NADP + Dihydrothymine <-> H+ + NADPH + Thymine  (cytosol)
   Genes: MAHDIM_07320

3. 5,6-dihydro-5-fluorouracil:NADP+ 5-oxidoreductase, EC 1.3.1.2
   H+ + NADPH + 5-FU <-> NADP + 5-Fluorodihydrouracil  (cytosol)
   Genes: MAHDIM_07320

Subsystem: thymine degradation